Cardiolipin Biosynthesis CL(20:4(5Z,8Z,11Z,14Z)/20:2(11Z,14Z)/20:4(5Z,8Z,11Z,14Z)/20:3(11Z,14Z,17Z)) (SMP0330084)

Organism: Mus musculus
Category: Metabolite Pathway / Metabolic

Description:
Cardiolipin (CL) is an important component of the inner mitochondrial membrane where it constitutes about 20% of the total lipid composition. It is essential for the optimal function of numerous enzymes that are involved in mitochondrial energy metabolism (Wikipedia). Cardiolipin biosynthesis occurs mainly in the mitochondria, but there also exists an alternative synthesis route for CDP-diacylglycerol that takes place in the endoplasmic reticulum. This second route may supplement this pathway. All membrane-localized enzymes are coloured dark green in the image. First, dihydroxyacetone phosphate (or glycerone phosphate) from glycolysis is used by the cytosolic enzyme glycerol-3-phosphate dehydrogenase [NAD(+)] to synthesize sn-glycerol 3-phosphate. Second, the mitochondrial outer membrane enzyme glycerol-3-phosphate acyltransferase esterifies an acyl-group to the sn-1 position of sn-glycerol 3-phosphate to form 1-acyl-sn-glycerol 3-phosphate (lysophosphatidic acid or LPA). Third, the enzyme 1-acyl-sn-glycerol-3-phosphate acyltransferase converts LPA into phosphatidic acid (PA or 1,2-diacyl-sn-glycerol 3-phosphate) by esterifying an acyl-group to the sn-2 position of the glycerol backbone. PA is then transferred to the inner mitochondrial membrane to continue cardiolipin synthesis. Fourth, magnesium-dependent phosphatidate cytidylyltransferase catalyzes the conversion of PA into CDP-diacylglycerol. Fifth, CDP-diacylglycerol--glycerol-3-phosphate 3-phosphatidyltransferase synthesizes phosphatidylglycerophosphate (PGP). Sixth, phosphatidylglycerophosphatase and protein-tyrosine phosphatase dephosphorylates PGP to form phosphatidylglycerol (PG). Last, cardiolipin synthase catalyzes the synthesis of cardiolipin by transferring a phosphatidyl group from a second CDP-diacylglycerol to PG. It requires a divalent metal cation cofactor.

References:
PMID 3027100, PMID 3755721, PMID 3015943, PMID 1721057, PMID 16682971, PMID 16141072